SRR9205655.asm1 (Gibbons-Lab/2021_microbiome_course_data): genome-scale metabolic model of an organism or community that the file does not name
File SRR9205655.asm1.xml.gz in the GitHub repository Gibbons-Lab/2021_microbiome_course_data.
Description: This model was built with CarveMe version 1.5.1

The model has 2638 reactions, 1614 metabolites and 752 genes. Metabolites by compartment: cytosol 1088, periplasm 279, extracellular space 247.
The model file names no subsystems; reactions are grouped by the subsystem or pathway that their identifiers have in BiGG, VMH, KEGG or MetaCyc, so a group may be only a fragment of its pathway.

Subsystems (reactions, genes):
- Exchange and demand reactions: 242, 0
- Transport, Inner Membrane: 223, 82
- Alternate Carbon Metabolism: 138, 115
- Transport: 138, 91
- Nucleotide Salvage Pathway: 125, 62
- Cofactor and Prosthetic Group Biosynthesis: 125, 108
- Glycerophospholipid metabolism: 110, 21
- PHAs Metabolism: 95, 3
- Transport, Outer Membrane Porin: 89, 5
- Fatty Acid Metabolism: 59, 12
- Inorganic Ion Transport and Metabolism: 54, 52
- Nucleotide Metabolism: 47, 19
- Reactions with no subsystem: 45, 34
- Cell Envelope Biosynthesis: 44, 32
- Transport, extracellular: 43, 30
- Transport, Outer Membrane: 40, 7
- Membrane Lipid Metabolism: 36, 15
- Murein Recycling: 34, 17
- Amino Acid Metabolism: 31, 21
- Arginine and proline metabolism: 30, 20
- Cholesterol degradation: 29, 2
- Glycolysis / Gluconeogenesis: 29, 47
- Purine and Pyrimidine Biosynthesis: 28, 30
- Methionine Metabolism: 27, 19
- Oxidative Phosphorylation: 26, 36
- Valine, leucine, and isoleucine metabolism: 21, 21
- Tyrosine, Tryptophan, and Phenylalanine Metabolism: 21, 28
- Pyruvate metabolism: 20, 25
- Cofactor and Prosthetic Group Metabolism: 20, 24
- Pyrimidine metabolism: 20, 7
- Histidine metabolism: 19, 16
- Amino acids and related molecules: 18, 12
- Folate Metabolism: 18, 19
- Cysteine Metabolism: 17, 24
- Butanoate metabolism: 17, 15
- Citric Acid Cycle: 16, 21
- Threonine and Lysine Metabolism: 15, 21
- Pentose phosphate pathway: 15, 18
- Nitrogen metabolism: 14, 11
- Transport, solvent extrusion: 14, 8
- Glycine and Serine Metabolism: 12, 16
- Starch and sucrose metabolism: 12, 9
- Lipid Metabolism: 11, 7
- Carbohydrates and related molecules: 11, 8
- Xenobiotic tolerance: 11, 4
- Murein Biosynthesis: 11, 8
- Purine metabolism: 10, 7
- ATP-driven transport: 10, 6
- Lysine metabolism: 9, 4
- Valine, leucine and isoleucine degradation: 9, 8
- Alanine and Aspartate Metabolism: 9, 15
- Fructose and mannose metabolism: 8, 11
- Carbohydrate Metabolism: 8, 5
- Energy Production and Conversion: 8, 7
- Iron uptake and metabolism: 8, 4
- Polyprenyl Metabolism: 8, 4
- Glutamate metabolism: 8, 16
- Metabolite Repair: 8, 2
- Central Metabolism: 7, 8
- Nucleotides and nucleic acids: 7, 3
- Transport, ABC system: 7, 6
- Alternate Carbon, Levulinate Metabolism: 7, 2
- Nucleotides: 7, 7
- Transport of unknown mechanism: 7, 1
- Redox Metabolism: 7, 7
- Aromatic Compound degradation: 7, 4
- Fatty acid activation: 7, 4
- Secondary transporters: 6, 5
- Fatty Acid Degradation: 6, 6
- Selenoamino acid metabolism: 6, 6
- Methylglyoxal Metabolism: 6, 8
- Glycine, serine and threonine metabolism: 6, 9
- Alternate Carbon and Nitrogen source, Amines and Polyamines Metabolism: 6, 1
- Folate biosynthesis: 6, 4
- Aromatic Compounds Degradation, B Ketoadipate pathway: 5, 0
- 4 hydroxyphenylacetate catabolism: 5, 1
- Lysine biosynthesis: 5, 4
- Thiamine metabolism: 5, 3
- TCA cycle: 5, 9
- Sulfur metabolism: 5, 3
- Galactose metabolism: 5, 4
- Glyoxylate Metabolism: 5, 4
- Vitamins and Cofactor Biosynthesis: 5, 3
- NAD Metabolism: 5, 3
- Lipids: 4, 6
- Propanoate metabolism: 4, 4
- Alginate biosynthesis: 4, 2
- Heavy Metal Tolerance: 4, 4
- Energy Metabolism: 4, 3
- Membrane bioenergetics: 4, 4
- Sterol Biosynthesis: 4, 1
- Fatty acid synthesis: 4, 7
- Xylan Metabolism: 4, 2
- Anaplerotic Reactions: 4, 4
- Pentose and glucuronate interconversions: 3, 3
- Amino acid metabolism: Valine, Leucine and Isoleucine biosynthesis: 3, 3
- Riboflavin metabolism: 3, 4
- Other Amino Acid Metabolism: 3, 2
- Phenylalanine, tyrosine and tryptophan biosynthesis: 3, 4
- Nicotinate and nicotinamide metabolism: 3, 2
- Glyoxylate and dicarboxylate metabolism: 3, 5
- One carbon pool by folate: 3, 4
- Oxidoreduction of electron transfer metabolites: 3, 4
- Terpenoid backbone biosynthesis: 3, 3
- Stickland Reaction: 3, 2
- Mannan Metabolism: 3, 1
- Inositol phosphate metabolism: 3, 3
- Pantothenate and CoA biosynthesis: 2, 2
- Ubiquinone and other terpenoid-quinone biosynthesis: 2, 2
- Benzoate degradation: 2, 1
- aminophosphonate metabolism: 2, 2
- Coenzymes and prosthetic groups: 2, 2
- Purine metabolism (De novo): 2, 2
- beta-Alanine metabolism: 2, 3
- ROS Detoxification: 2, 2
- Photosynthesis: 2, 2
- Glucan Metabolism: 2, 3
- Nitrite metabolism: 2, 2
- Tyrosine metabolism: 2, 1
- Channel-type facilitator: 2, 4
- Cell Wall/Membrane/Envelope Metabolism: 2, 2
- Biomass and maintenance functions: 2, 2
- Gluconeogenesis: 2, 1
- Inorganic polyphosphates metabolism: 2, 1
- Aminosugar metabolism: 2, 6
- Alternate Carbon: 1, 1
- Alternate Carbon, Butanediol Metabolism: 1, 2
- Amino acid metabolism: Cysteine and Methionine metabolism: 1, 1
- IMP Biosynthesis: 1, 2
- Glycerolipid metabolism: 1, 2
- Alanine, aspartate and glutamate metabolism: 1, 1
- Cell Envelope Biosynthesis, Cellulose Metabolism: 1, 1
- Other function: 1, 1
- Alternate Carbon and Nitrogen source, D Amino acids Metabolism: 1, 0
- Pyrimidine Biosynthesis: 1, 1
- Alternate Carbon, Ascorbate and Aldarate Metabolism: 1, 1
- Pyrimidine catabolism: 1, 2
- Methionine Salvage: 1, 0
- Methane metabolism: 1, 2
- Phosphate and sulfur: 1, 0
- Cholesterol metabolism: 1, 3
- Lysine degradation: 1, 0
- Photorespiration/Glyoxylate Degredation: 1, 1
- Calvin cycle/Pentose phosphate pathway: 1, 1
- Glutathione metabolism: 1, 2
- Hydrogen production: 1, 2
- Teichoic acid biosynthesis: 1, 1
- Sulfite metabolism: 1, 0
- Aromatic Compounds Degradation, Toluene Pathway: 1, 0
- Citrate cycle (TCA cycle): 1, 1
- Fatty acid elongation: 1, 5
- L-alpha-aminoadipic acid (L-AAA) biosynthesis: 1, 0
- Laminarine Metabolism: 1, 2
- Membrane Metabolism: 1, 1
- Cofactor and Prosthetic Group Biosynthesis, Terpenoid backbone biosynthesis: 1, 1
- Cofactor biosynthesis: Folate biosynthesis: 1, 2
- Respiratory chain: 1, 6
- Other: 1, 0
- Aromatic Acid Breakdown: 1, 1
- Phenylalanine metabolism: 1, 0
- Aromatic Compounds Degradation, Phenylacetyl CoA Catabolom: 1, 0
- CoA Biosynthesis: 1, 1
- Translation: 1, 1
- Vitamin B6 metabolism: 1, 1
- Pyridoxine Metabolism: 1, 1
- Raffinose Metabolism: 1, 2
- Glycogen and sucrose metabolism: 1, 1
- FUM transport: 1, 1
- Thiamin Biosynthesis: 1, 1
- Tryptophan metabolism: 1, 5

Biomass reaction Biomass reaction: 0.000223 10-Formyltetrahydrofolate + 0.513689 L-Alanine + 0.000223 S-Adenosyl-L-methionine + 0.295792 L-Arginine + 0.241055 L-Asparagine + 0.241055 L-Aspartate + 54.1248 ATP + 0.005205 Calcium + 0.005205 Chloride + 0.000576 Coenzyme A + 0.0001 Co2+ + 0.133508 CTP + 0.000709 Copper + 0.09158 L-Cysteine + 0.026166 DATP + 0.027017 DCTP + 0.027017 DGTP + 0.026166 DTTP + 0.000223 Flavin adenine dinucleotide oxidized + 0.006715 Fe2+ + 0.007808 Iron (Fe3+) + 0.26316 L-Glutamine + 0.26316 L-Glutamate + 0.612638 Glycine + 0.215096 GTP + 48.6015 H2O + 0.094738 L-Histidine + 0.290529 L-Isoleucine + 0.195193 Potassium + 0.450531 L-Leucine + 0.343161 L-Lysine + 0.153686 L-Methionine + 0.008675 Magnesium + 0.000223 5,10-Methylenetetrahydrofolate + 0.000691 Manganese + 0.0001 Menaquinol 8 + 0.001831 Nicotinamide adenine dinucleotide + 0.000447 Nicotinamide adenine dinucleotide phosphate + 0.185265 L-Phenylalanine + 0.221055 L-Proline + 0.000223 Pyridoxal 5'-phosphate + 0.000223 Riboflavin C17H20N4O6 + 0.215792 L-Serine + 0.004338 Sulfate + 0.000223 5,6,7,8-Tetrahydrofolate + 0.000223 Thiamine diphosphate + 0.253687 L-Threonine + 0.056843 L-Tryptophan + 0.137896 L-Tyrosine + 0.1 Undecaprenyl-diphospho-N-acetylmuramoyl-(N-acetylglucosamine)-L-ala-D-glu-meso-2,6-diaminopimeloyl-D-ala-D-ala + 0.144104 UTP + 0.423162 L-Valine + 0.000341 Zinc => 53.95 ADP + 53.95 H+ + 53.9457 Phosphate + 0.773903 Diphosphate